Phenylalanine, tyrosine and tryptophan biosynthesis in an organism or community that the file does not name
Subsystem of bin36.mdl (vicru93/Community-scale-metabolic-modelling-in-AD), a genome-scale metabolic model of an organism or community that the file does not name. It holds 19 reactions and 36 genes.
The model file names no subsystems; reactions are grouped by the subsystem or pathway that their identifiers have in BiGG, VMH, KEGG or MetaCyc, so a group may be only a fragment of its pathway.

1. ATP:shikimate 3-phosphotransferase (rxn01739_c0), EC 2.7.1.71
   ATP + Shikimate => ADP + H+ + 3-phosphoshikimate  (cytosol)
   Genes: bin36.fa_assembly.RAST.CDS.1998_mRNA and bin36.fa_assembly.RAST.CDS.1998

2. Phosphoenolpyruvate:3-phosphoshikimate 5-O-(1-carboxyvinyl)-transferase (rxn02476_c0), EC 2.5.1.19
   Phosphoenolpyruvate + 3-phosphoshikimate <=> Phosphate + 5-O--1-Carboxyvinyl-3-phosphoshikimate  (cytosol)
   Genes: bin36.fa_assembly.RAST.CDS.1191_mRNA and bin36.fa_assembly.RAST.CDS.1191

3. 5-O-(1-Carboxyvinyl)-3-phosphoshikimate phosphate-lyase (chorismate-forming) (rxn01255_c0), EC 4.2.3.5
   5-O--1-Carboxyvinyl-3-phosphoshikimate => Phosphate + Chorismate  (cytosol)
   Genes: bin36.fa_assembly.RAST.CDS.1046 and bin36.fa_assembly.RAST.CDS.1046_mRNA

4. Chorismate pyruvate-lyase (amino-accepting) (rxn00727_c0), EC 4.1.3.27
   L-Glutamine + Chorismate => Pyruvate + L-Glutamate + H+ + Anthranilate  (cytosol)
   Genes: bin36.fa_assembly.RAST.CDS.555 and bin36.fa_assembly.RAST.CDS.554_mRNA and bin36.fa_assembly.RAST.CDS.554

5. N-(5-Phospho-D-ribosyl)anthranilate:pyrophosphate phosphoribosyl-transferase (rxn00791_c0), EC 2.4.2.18
   Anthranilate + PRPP => PPi + H+ + N-5-phosphoribosyl-anthranilate  (cytosol)
   Genes: bin36.fa_assembly.RAST.CDS.556 and bin36.fa_assembly.RAST.CDS.556_mRNA

6. N-(5-Phospho-beta-D-ribosyl)anthranilate ketol-isomerase (rxn02508_c0), EC 5.3.1.24
   N-5-phosphoribosyl-anthranilate <=> 1-(2-carboxyphenylamino)-1-deoxyribulose 5-phosphate  (cytosol)
   Genes: bin36.fa_assembly.RAST.CDS.558_mRNA and bin36.fa_assembly.RAST.CDS.558

7. 1-(2-Carboxyphenylamino)-1-deoxy-D-ribulose-5-phosphate carboxy-lyase(cyclizing) (rxn02507_c0), EC 4.1.1.48
   H+ + 1-(2-carboxyphenylamino)-1-deoxyribulose 5-phosphate => H2O + CO2 + Indoleglycerol phosphate  (cytosol)
   Genes: bin36.fa_assembly.RAST.CDS.557_mRNA and bin36.fa_assembly.RAST.CDS.557

8. (1S,2R)-1-C-(indol-3-yl)glycerol 3-phosphate D-glyceraldehyde-3-phosphate-lyase (rxn01682_c0), EC 4.1.2.8, 4.2.1.20
   Indoleglycerol phosphate <=> Glyceraldehyde3-phosphate + indol  (cytosol)
   Genes: bin36.fa_assembly.RAST.CDS.559 and bin36.fa_assembly.RAST.CDS.560 and bin36.fa_assembly.RAST.CDS.560_mRNA and bin36.fa_assembly.RAST.CDS.559_mRNA

9. L-serine hydro-lyase (adding indole; L-tryptophan-forming) (rxn00474_c0), EC 4.2.1.122, 4.2.1.20
   L-Serine + indol => H2O + L-Tryptophan  (cytosol)
   Genes: bin36.fa_assembly.RAST.CDS.559 and bin36.fa_assembly.RAST.CDS.560 and bin36.fa_assembly.RAST.CDS.560_mRNA and bin36.fa_assembly.RAST.CDS.559_mRNA

10. Chorismate pyruvatemutase (rxn01256_c0), EC 5.4.99.5
   Chorismate => Prephenate  (cytosol)
   Genes: bin36.fa_assembly.RAST.CDS.1321 or bin36.fa_assembly.RAST.CDS.1321

11. Prephenate:NAD+ oxidoreductase(decarboxylating) (rxn01268_c0), EC 1.3.1.12
   NAD + Prephenate => NADH + CO2 + p-hydroxyphenylpyruvate  (cytosol)
   Genes: (bin36.fa_assembly.RAST.CDS.2267_mRNA and bin36.fa_assembly.RAST.CDS.2267) or (bin36.fa_assembly.RAST.CDS.1191_mRNA and bin36.fa_assembly.RAST.CDS.1191)

12. Prephenate:NADP+ oxidoreductase(decarboxylating) (rxn01269_c0), EC 1.3.1.13
   NADP + Prephenate => NADPH + CO2 + p-hydroxyphenylpyruvate  (cytosol)
   Genes: bin36.fa_assembly.RAST.CDS.2267_mRNA and bin36.fa_assembly.RAST.CDS.2267

13. prephenate hydro-lyase (decarboxylating; phenylpyruvate-forming) (rxn01000_c0), EC 4.2.1.51, 4.2.1.91
   H+ + Prephenate => H2O + CO2 + Phenylpyruvate  (cytosol)
   Genes: bin36.fa_assembly.RAST.CDS.1321 or bin36.fa_assembly.RAST.CDS.1321

14. L-arogenate:2-oxoglutarate aminotransferase (rxn01270_c0), EC 2.6.1.57, 2.6.1.78
   Oxaloacetate + Pretyrosine <=> L-Aspartate + Prephenate  (cytosol)
   Genes: bin36.fa_assembly.RAST.CDS.562_mRNA and bin36.fa_assembly.RAST.CDS.562

15. chorismate pyruvate-lyase (amino-accepting; anthranilate-forming) (rxn00726_c0), EC 4.1.3.27
   NH3 + Chorismate => H2O + Pyruvate + H+ + Anthranilate  (cytosol)
   Genes: bin36.fa_assembly.RAST.CDS.555 and bin36.fa_assembly.RAST.CDS.554_mRNA and bin36.fa_assembly.RAST.CDS.554

16. Shikimate:NADP+ 3-oxidoreductase (rxn01740_c0), EC 1.1.1.25, 1.1.1.282
   NADP + Shikimate <=> NADPH + H+ + 3-Dehydroshikimate  (cytosol)
   Genes: bin36.fa_assembly.RAST.CDS.2301 and bin36.fa_assembly.RAST.CDS.2301_mRNA

17. Phosphoenolpyruvate:D-erythrose-4-phosphate C-(1-carboxyvinyl)transferase (phosphate hydrolysing, 2-carboxy-2-oxoethyl-forming) (rxn01332_c0), EC 4.1.2.15, 2.5.1.54
   H2O + Phosphoenolpyruvate + D-Erythrose4-phosphate => Phosphate + DAHP  (cytosol)
   Genes: bin36.fa_assembly.RAST.CDS.2205 and bin36.fa_assembly.RAST.CDS.561 and bin36.fa_assembly.RAST.CDS.561_mRNA and bin36.fa_assembly.RAST.CDS.103_mRNA and bin36.fa_assembly.RAST.CDS.2205_mRNA and bin36.fa_assembly.RAST.CDS.103

18. 2-Dehydro-3-deoxy-D-arabino-heptonate 7-phosphate phosphate-lyase (cyclyzing) (rxn02212_c0), EC 4.2.3.4
   DAHP => Phosphate + 5-Dehydroquinate  (cytosol)
   Genes: bin36.fa_assembly.RAST.CDS.1530_mRNA and bin36.fa_assembly.RAST.CDS.1530

19. 3-Dehydroquinate hydro-lyase (rxn02213_c0), EC 4.2.1.10
   5-Dehydroquinate => H2O + 3-Dehydroshikimate  (cytosol)
   Genes: bin36.fa_assembly.RAST.CDS.1000 and bin36.fa_assembly.RAST.CDS.1000_mRNA

Genes: bin36.fa_assembly.RAST.CDS.559, bin36.fa_assembly.RAST.CDS.560, bin36.fa_assembly.RAST.CDS.560_mRNA, bin36.fa_assembly.RAST.CDS.559_mRNA, bin36.fa_assembly.RAST.CDS.1998_mRNA, bin36.fa_assembly.RAST.CDS.1998, bin36.fa_assembly.RAST.CDS.2267_mRNA, bin36.fa_assembly.RAST.CDS.2267, bin36.fa_assembly.RAST.CDS.1191_mRNA, bin36.fa_assembly.RAST.CDS.1191, bin36.fa_assembly.RAST.CDS.1530_mRNA, bin36.fa_assembly.RAST.CDS.1530, bin36.fa_assembly.RAST.CDS.555, bin36.fa_assembly.RAST.CDS.554_mRNA, bin36.fa_assembly.RAST.CDS.554, bin36.fa_assembly.RAST.CDS.1321, bin36.fa_assembly.RAST.CDS.2301, bin36.fa_assembly.RAST.CDS.2301_mRNA, bin36.fa_assembly.RAST.CDS.1046, bin36.fa_assembly.RAST.CDS.1046_mRNA, bin36.fa_assembly.RAST.CDS.562_mRNA, bin36.fa_assembly.RAST.CDS.562, bin36.fa_assembly.RAST.CDS.558_mRNA, bin36.fa_assembly.RAST.CDS.558, bin36.fa_assembly.RAST.CDS.556, bin36.fa_assembly.RAST.CDS.556_mRNA, bin36.fa_assembly.RAST.CDS.1000, bin36.fa_assembly.RAST.CDS.1000_mRNA, bin36.fa_assembly.RAST.CDS.2205, bin36.fa_assembly.RAST.CDS.561, bin36.fa_assembly.RAST.CDS.561_mRNA, bin36.fa_assembly.RAST.CDS.103_mRNA, bin36.fa_assembly.RAST.CDS.2205_mRNA, bin36.fa_assembly.RAST.CDS.103, bin36.fa_assembly.RAST.CDS.557_mRNA, bin36.fa_assembly.RAST.CDS.557